A KEGG organism pathway
Organism: Azospirillum sp. TSA2s (Prokaryotes > Bacteria > Alphaproteobacteria > Azospirillum)
Projected from a reference pathway through KEGG orthologs, so not all of it need apply to this organism.
Only part of this genome's gene assignments is listed here.

Reactions:
- 2-C-Methyl-D-erythritol 2,4-cyclodiphosphate => 1-Hydroxy-2-methyl-2-butenyl 4-diphosphate. 2-C-Methyl-D-erythritol 2,4-cyclodiphosphate + 2 Reduced ferredoxin <=> 1-Hydroxy-2-methyl-2-butenyl 4-diphosphate + H2O + 2 Oxidized ferredoxin (R08689, EC 1.17.7.1). Catalysed by (E)-4-hydroxy-3-methylbut-2-enyl-diphosphate synthase: ispG (E6C67_27155).
- 2-C-Methyl-D-erythritol 2,4-cyclodiphosphate => 1-Hydroxy-2-methyl-2-butenyl 4-diphosphate. 1-Hydroxy-2-methyl-2-butenyl 4-diphosphate + H2O + Oxidized flavodoxin <=> 2-C-Methyl-D-erythritol 2,4-cyclodiphosphate + Reduced flavodoxin (R10859, EC 1.17.7.3). Catalysed by (E)-4-hydroxy-3-methylbut-2-enyl-diphosphate synthase: ispG.
- 1-Hydroxy-2-methyl-2-butenyl 4-diphosphate => Isopentenyl diphosphate. 1-Hydroxy-2-methyl-2-butenyl 4-diphosphate + 2 Reduced ferredoxin + 2 H+ <=> Isopentenyl diphosphate + 2 Oxidized ferredoxin + H2O (R05884, EC 1.17.7.4). Catalysed by 4-hydroxy-3-methylbut-2-en-1-yl diphosphate reductase: ispH (E6C67_16145), ispH (E6C67_34915).
- 1-Hydroxy-2-methyl-2-butenyl 4-diphosphate => Dimethylallyl diphosphate. Dimethylallyl diphosphate + 2 Oxidized ferredoxin + H2O <=> 1-Hydroxy-2-methyl-2-butenyl 4-diphosphate + 2 Reduced ferredoxin + 2 H+ (R08210, EC 1.17.7.4). Catalysed by 4-hydroxy-3-methylbut-2-en-1-yl diphosphate reductase: ispH.

This pathway is Terpenoid backbone biosynthesis - Azospirillum sp. TSA2s.
KEGG pathway azp00900
Class: Metabolism > Metabolism of terpenoids and polyketides

Terpenoids, also known as isoprenoids, are a large class of natural products consisting of isoprene (C5) units. There are two biosynthetic pathways, the mevalonate pathway and the non-mevalonate pathway or the MEP/DOXP pathway, for the terpenoid building blocks: isopentenyl diphosphate (IPP) and dimethylallyl diphosphate (DMAPP). The action of prenyltransferases then generates higher-order building blocks: geranyl diphosphate (GPP), farsenyl diphosphate (FPP), and geranylgeranyl diphosphate (GGPP), which are the precursors of monoterpenoids (C10), sesquiterpenoids (C15), and diterpenoids (C20), respectively. Condensation of these building blocks gives rise to the precursors of sterols (C30) and carotenoids (C40). The MEP/DOXP pathway is absent in higher animals and fungi, but in green plants the MEP/DOXP and mevalonate pathways co-exist in separate cellular compartments. The MEP/DOXP pathway, operating in the plastids, is responsible for the formation of essential oil monoterpenes and linalyl acetate, some sesquiterpenes, diterpenes, and carotenoids and phytol. The mevalonate pathway, operating in the cytosol, gives rise to triterpenes, sterols, and most sesquiterpenes.
